SRR9206141.asm1 (Gibbons-Lab/2021_microbiome_course_data), a genome-scale metabolic model of an organism or community that the file does not name: subsystems with one or two reactions
The model file names no subsystems; reactions are grouped by the subsystem or pathway that their identifiers have in BiGG, VMH, KEGG or MetaCyc, so a group may be only a fragment of its pathway.

1. 1,3-propanediol dehydrogenase
   H+ + L-Lactaldehyde + NADPH <-> 1,3-Propanediol + NADP+  (cytosol)
   Genes: k141_138_80
Subsystem: Alternate Carbon

1. 2-dehydropantoate formaldehyde-lyase (3-methyl-2-oxobutanoate-forming), EC 2.1.2.11, 4.1.2.12
   2-Dehydropantoate <-> 3-Methyl-2-oxobutanoate + Formaldehyde  (cytosol)
   Genes: k141_23_88
2. Pantoate---beta-alanine ligase, EC 6.3.2.1
   Beta-Alanine + ATP + (R)-Pantoate -> AMP + H+ + (R)-Pantothenate + Diphosphate  (cytosol)
   Genes: k141_142_33
Subsystem: Pantothenate and CoA biosynthesis

1. 2 succinyl 6 hydroxy 2 4 cyclohexadiene 1 carboxylate synthase, EC 2.2.1.9, 2.5.1.64, 4.1.1.71, 4.1.3.-, 4.2.99.20
   2-Oxoglutarate + H+ + Isochorismate <-> 2-Succinyl-6-hydroxy-2,4-cyclohexadiene-1-carboxylate + CO2 + Pyruvate  (cytosol)
   Genes: k141_144_59
2. R05611
   All-trans-Heptaprenyl diphosphate + Isopentenyl diphosphate -> All-trans-Octaprenyl diphosphate + Diphosphate  (cytosol)
   Genes: k141_93_56
Subsystem: Ubiquinone and other terpenoid-quinone biosynthesis

1. 3-oxoadipyl-CoA thiolase, EC 2.3.1.16, 2.3.1.174
   CoA + 3-Oxoadipyl-CoA -> Acetyl-CoA + Succinyl-CoA  (cytosol)
2. 4 carboxymuconolactone decarboxylase, EC 4.1.1.44
   4-Carboxymuconolactone + H+ -> 5-Oxo-4,5-dihydrofuran-2-acetate + CO2  (cytosol)
   Genes: k141_77_32
Subsystem: Benzoate degradation

1. 4-Aminobutyraldehyde:NAD+ oxidoreductase, EC 1.2.1.3
   4-Aminobutanal + H2O + NADP+ <-> 4-Aminobutanoate + 2 H+ + NADPH  (cytosol)
   Genes: k141_57_13
Subsystem: Urea cycle and metabolism of amino groups

1. Alpha-N-arabinofuranosidase
   Alpha-L-Arabinan (3 subunits) + 2 H2O -> 3 L-Arabinose  (extracellular space)
   Genes: k141_123_13
2. Arabinose reductase, EC 1.1.1.2, 1.1.1.21
   L-Arabinose + H+ + NADPH -> L Arabinitol + NADP+  (cytosol)
   Genes: k141_145_35
Subsystem: Pentose and glucuronate interconversions

1. Acetolactate synthase (step 2)
   2-(alpha-Hydroxyethyl)thiamine diphosphate + Pyruvate -> (S)-2-Acetolactate + Thiamine diphosphate  (cytosol)
   Genes: k141_58_12 or k141_64_28
Subsystem: Amino acid metabolism: Valine, Leucine and Isoleucine biosynthesis

1. Acetoin dehydrogenase
   R Acetoin + CoA + NAD+ -> Acetaldehyde + Acetyl-CoA + H+ + NADH  (cytosol)
   Genes: k141_130_75 and k141_64_28
Subsystem: Alternate Carbon, Butanediol Metabolism

1. 2 aminoethylphosphonate pyruvate transaminase, EC 2.6.1.37
   2-Aminoethylphosphonate + Pyruvate -> Phosphonoacetaldehyde + L-Alanine + H+  (cytosol)
   Genes: k141_112_44
2. Phosphonoacetaldehyde hydrolase, EC 3.11.1.1
   Phosphonoacetaldehyde + H2O -> Acetaldehyde + Phosphate  (cytosol)
   Genes: k141_112_43 or k141_112_44 or k141_143_54
Subsystem: aminophosphonate metabolism

1. 2 aminoethylphosphonate pyruvate transaminase
   2-Aminoethylphosphonate + Pyruvate <-> L-Alanine + Phosphonoacetaldehyde + H+  (cytosol)
   Genes: k141_112_44
2. Phosphonoacetaldehyde hydrolase
   H2O + Phosphonoacetaldehyde -> Acetaldehyde + Phosphate  (cytosol)
   Genes: k141_112_43
Subsystem: Phosphonate and phosphinate metabolism

1. 4 amino 5 hydroxymethyl 2 methylpyrimidine synthetase
   5-amino-1-(5-phospho-D-ribosyl)imidazole + H2O -> 4-Amino-5-hydroxymethyl-2-methylpyrimidine + Glycolaldehyde + 0.5 O2 + Phosphate  (cytosol)
   Genes: k141_102_11
2. Biotin synthase, EC 2.8.1.6
   Dethiobiotin + 2 Sulfur -> Biotin + Hydrogen sulfide  (cytosol)
   Genes: k141_77_94
Subsystem: Coenzymes and prosthetic groups

1. O-aceytlhomoserine thiol lyase
   O Acetyl L homoserine + Hydrogen sulfide -> Acetate + L-Homocysteine + H+  (cytosol)
   Genes: k141_109_51
Subsystem: Amino acid metabolism: Cysteine and Methionine metabolism

1. Phosphoribosylaminoimidazole carboxylase  ATP dependent
   5-amino-1-(5-phospho-D-ribosyl)imidazole + ATP + CO2 + H2O -> 5-amino-1-(5-phospho-D-ribosyl)imidazole-4-carboxylate + ADP + 2 H+ + Phosphate  (cytosol)
   Genes: k141_24_55
2. Phosphoribosylamine---glycine ligase, EC 6.3.4.13
   ATP + Glycine + 5-Phospho-beta-D-ribosylamine <-> ADP + N1-(5-Phospho-D-ribosyl)glycinamide + H+ + Phosphate  (cytosol)
   Genes: k141_93_47
Subsystem: Purine metabolism (De novo)

1. Phosphoribosylaminoimidazole carboxylase, EC 4.1.1.21
   5-amino-1-(5-phospho-D-ribosyl)imidazole + CO2 <-> 5-amino-1-(5-phospho-D-ribosyl)imidazole-4-carboxylate + H+  (cytosol)
   Genes: k141_24_55 or (k141_23_128 and k141_24_55)
Subsystem: IMP Biosynthesis

1. Alcohol dehydrogenase  glycerol  NADP, EC 1.1.1.2, 1.1.1.21, 1.1.1.372, 1.1.1.72
   D-Glyceraldehyde + H+ + NADPH <-> Glycerol + NADP+  (cytosol)
   Genes: k141_103_31 or k141_145_35 or k141_59_113
2. D-Glyceraldehyde dehydrogenase, EC 1.2.1.3
   D-Glyceraldehyde + H2O + NAD+ -> (R)-Glycerate + 2 H+ + NADH  (cytosol)
   Genes: k141_57_13
Subsystem: Glycerolipid metabolism

1. Alcohol dehydrogenase Propanal, EC 1.1.1.1, 1.1.1.2, 1.1.1.202, 1.1.1.21, 1.1.1.51
   H+ + NADH + Propanal <-> NAD+ + 1-Propanol  (cytosol)
   Genes: k141_103_31 or k141_92_35
Subsystem: 1 2 Propanediol Catabolism

1. Aldehyde dehydrogenase (indole-3-acetaldehyde, NAD), EC 1.2.1.3
   H2O + Indole 3 acetaldehyde + NAD+ -> 2 H+ + Indole 3 acetate + NADH  (cytosol)
   Genes: k141_57_13
2. Tryptophan transaminase, EC 2.6.1.27
   2-Oxoglutarate + L-Tryptophan <-> L-Glutamate + Indolepyruvate  (cytosol)
   Genes: k141_103_93 or k141_109_31 or k141_109_59 or k141_36_58
Subsystem: Tryptophan metabolism

1. ALDH_1
   H2O + (S)-Methylmalonate semialdehyde + NAD+ <-> 2 H+ + Methylmalonate + NADH  (cytosol)
2. GCDH
   Glutaryl-CoA mitochondria <-> Crotonoyl-CoA + CO2 + H+  (cytosol)
Subsystem: Lysine degradation

1. Nalpha-(beta-alanyl)-L-histidine hydrolase IR
   L-Carnosine + H2O -> Beta-Alanine + L-Histidine  (cytosol)
   Genes: k141_65_119
2. B alanine pyruvate aminotransferase, EC 2.6.1.18
   Beta-Alanine + Pyruvate <-> L-Alanine + Malonate semialdehyde  (cytosol)
   Genes: k141_77_94
Subsystem: beta-Alanine metabolism

1. Arginase, EC 3.5.3.1
   L-Arginine + H2O -> Ornithine + Urea  (cytosol)
   Genes: k141_9_47
Subsystem: Urea cycle/amino group metabolism

1. Aspartate 4-decarboxylase, EC 4.1.1.12
   L-Aspartate + H+ -> L-Alanine + CO2  (cytosol)
   Genes: k141_59_204
Subsystem: Alanine, aspartate and glutamate metabolism

1. L aspartate semialdehyde dehydrogenase  NADP
   L-Aspartate 4-semialdehyde + H2O + NADP+ -> L-Aspartate + 2 H+ + NADPH  (cytosol)
   Genes: k141_57_13
Subsystem: Alternate Carbon and Nitrogen source, Ectoine Metabolism

1. Beta glucosidase  periplasmic
   Cellobiose + H2O -> 2 D-Glucose  (periplasm)
   Genes: k141_32_32
Subsystem: Cell Envelope Biosynthesis, Cellulose Metabolism

1. Beta ureidopropionase
   3-Ureidoisobutyrate + H2O + 2 H+ -> L-3-Amino-isobutanoate + CO2 + Ammonium  (cytosol)
Subsystem: Alternate Carbon and Nitrogen source, Nucleotide Metabolism

1. Catalase, EC 1.11.1.21, 1.11.1.6
   2 Hydrogen peroxide -> 2 H2O + O2  (cytosol)
   Genes: k141_112_95
2. Superoxide dismutase, EC 1.15.1.1
   2 H+ + 2 Superoxide anion -> Hydrogen peroxide + O2  (cytosol)
   Genes: k141_102_6
Subsystem: ROS Detoxification

1. Choline dehydrogenase  FAD dependent, EC 1.1.99.1
   Choline + FAD -> Betaine aldehyde + FADH2  (cytosol)
   Genes: k141_103_31
Subsystem: Other function

1. D Amino acid dehydrogenase  D met
   FAD + H2O + D-Methionine -> 2-keto-4-methylthiobutyrate + FADH2 + Ammonium  (cytosol)
Subsystem: Alternate Carbon and Nitrogen source, D Amino acids Metabolism

1. Dihydoorotic acid dehydrogenase, EC 1.3.1.14
   NADH + Orotate + H+ -> (S)-Dihydroorotate + NAD+  (cytosol)
   Genes: k141_12_28
Subsystem: Pyrimidine Biosynthesis

1. 2 5 diketo D gluconate reductase
   2,5-diketo-D-gluconate + H+ + NADPH -> 2-Dehydro-D-gluconate + NADP+  (cytosol)
   Genes: k141_145_35
Subsystem: Alternate Carbon, Ascorbate and Aldarate Metabolism

1. Enolase-phosphatase E1, EC 3.1.3.77
   2,3-diketo-5-methylthio-1-phosphopentane + H2O -> 1,2-Dihydroxy-5-(methylthio)pent-1-en-3-one + Phosphate  (cytosol)
Subsystem: Methionine Salvage

1. Menaquinone:FAD oxidoreductase
   FADH2 + Menaquinone 8 -> FAD + Menaquinol 8  (cytosol)
   Genes: k141_65_277 or (k141_65_276 and k141_65_277)
Subsystem: Energy Metabolism

1. Formate dehydrogenase, EC 1.2.1.2
   Formate + NAD+ -> CO2 + NADH  (cytosol)
   Genes: k141_144_21 or k141_38_77
Subsystem: Methane metabolism

1. FMN dependent monooxygenase  hexanesulfonate
   Flavin mononucleotide reduced C17H21N4O9P + Hexanesulfonate + O2 -> FMN C17H19N4O9P + H2O + H+ + Hexanal + Sulfite  (cytosol)
2. FMN dependent monooxygenase  taurine
   Flavin mononucleotide reduced C17H21N4O9P + O2 + Taurine -> Aminoacetaldehyde C2H5NO + FMN C17H19N4O9P + H2O + H+ + Sulfite  (cytosol)
Subsystem: Phosphate and sulfur

1. Ferredoxin---NADP+ reductase, EC 1.18.1.2
   2 Reduced ferredoxin + H+ + NADP+ <-> 2 Oxidized ferredoxin + NADPH  (cytosol)
   Genes: k141_138_99
2. Mehler reaction, EC 1.6.3.2
   H+ + NADPH + 0.5 O2 -> H2O + NADP+  (cytosol)
   Genes: k141_33_60
Subsystem: Photosynthesis

1. Farnesyltranstransferase, EC 2.5.1.29
   Farnesyl diphosphate + Isopentenyl diphosphate -> Geranylgeranyl diphosphate + Diphosphate  (cytosol)
   Genes: k141_103_87 or k141_131_8 or k141_93_56
2. Hydroxymethylglutaryl CoA synthase, EC 2.3.3.10
   Acetoacetyl-CoA + Acetyl-CoA + H2O -> CoA + H+ + Hydroxymethylglutaryl CoA  (cytosol)
Subsystem: Cholesterol metabolism

1. Glucan hydrolysis by beta-1,4- and beta-1,3 glucosidase
   Beta-1,3/1,4-glucan (Barley, n=4, Glc beta1->3,4 Glc) + 3 H2O -> 4 D-Glucose  (cytosol)
   Genes: k141_32_33 or k141_54_147
2. Glucan hydrolysis by beta-1,4- and beta-1,3 glucosidase
   Beta-1,3/1,4-glucan (Barley, n=6, Glc beta1->3,4 Glc) + 5 H2O -> 6 D-Glucose  (cytosol)
   Genes: k141_32_33 or k141_54_147
Subsystem: Glucan Metabolism

1. Gylcine dehydrogenase (deamidating)
   Glyoxylate + H+ + NADH + Ammonium -> Glycine + H2O + NAD+  (cytosol)
   Genes: k141_65_13
Subsystem: Photorespiration/Glyoxylate Degredation

1. Glyoxalase I; Ni-dependent, EC 4.4.1.5
   (R)-S-Lactoylglutathione <-> Reduced glutathione + Methylglyoxal  (cytosol)
   Genes: k141_65_35
Subsystem: Calvin cycle/Pentose phosphate pathway

1. Glutathione peroxidase, EC 1.11.1.9
   2 Reduced glutathione + Hydrogen peroxide -> Oxidized glutathione + 2 H2O  (extracellular space)
   Genes: k141_28_19
2. Glutathione peridoxase, EC 1.11.1.9
   2 Reduced glutathione + Hydrogen peroxide -> Oxidized glutathione + 2 H2O  (cytosol)
   Genes: k141_28_19 or k141_54_93
Subsystem: Glutathione metabolism

1. Bidirectional [NiFe] Hydrogenase, EC 1.12.1.3, 1.12.1.5
   H+ + NADPH <-> Hydrogen + NADP+  (cytosol)
   Genes: k141_144_21 and k141_144_23
Subsystem: Hydrogen production

1. Hydroxylamine reductase, EC 1.7.1.10, 1.7.99.1
   2 H+ + Hydroxylamine + NADH <-> H2O + NAD+ + Ammonium  (cytosol)
   Genes: k141_23_78
2. NTRARz
   Nitrate + Reduced thioredoxin -> H2O + Nitrite + Oxidized thioredoxin  (cytosol)
   Genes: k141_54_93
Subsystem: Nitrite metabolism

1. Trans-hexaprenyltranstransferase, EC 2.5.1.-
   All trans Hexaprenyl diphosphate + Isopentenyl diphosphate -> All-trans-Heptaprenyl diphosphate + Diphosphate  (cytosol)
   Genes: k141_93_56
Subsystem: Teichoic acid biosynthesis

1. 2-hydroxyhepta-2,4-diene-1,7-dioate isomerase
   2-Hydroxyhepta-2-4-dienedioate <-> 2-Oxohept-3-ene-1,7-dioate  (cytosol)
   Genes: k141_36_16
2. 2-oxo-hept-3-ene-1,7-dioate hydratase, EC 4.2.1.-
   2-Oxohept-3-ene-1,7-dioate + H2O -> 2,4-Dihydroxyhept-2-enedioate  (cytosol)
Subsystem: Tyrosine metabolism

1. 3-Mercaptopyruvate:Cyanide Sulfurtransferase
   Mercaptopyruvate + Sulfite -> Pyruvate + Thiosulfate  (cytosol)
Subsystem: Sulfite metabolism

1. Isocitrate dehydrogenase (NAD), EC 1.1.1.286, 1.1.1.41
   Isocitrate + NAD+ <-> 2-Oxoglutarate + CO2 + NADH  (cytosol)
   Genes: k141_58_5
Subsystem: Citrate cycle (TCA cycle)

1. B-ketoacyl synthetase (palmitate, n-C16:0), EC 2.3.1.41, 2.3.1.85
   Acetyl-CoA + 20 H+ + 7 Malonyl CoA + 14 NADPH -> 7 CO2 + 8 CoA + 6 H2O + Hexadecanoate (n-C16:0) + 14 NADP+  (cytosol)
   Genes: (k141_134_67 and k141_13_3) or (k141_103_17 and k141_134_67 and k141_59_100) or (k141_103_17 and k141_134_67 and k141_13_3 and k141_18_10 and k141_59_100)
Subsystem: Fatty acid elongation

1. Potassium transport out via proton antiport
   H+ [extracellular space] + Potassium [cytosol] -> H+ [cytosol] + Potassium [extracellular space]
   Genes: k141_106_15
2. Cation Diffusion Facilitator (Cdf) Tcdb:2.A.4.2.3
   Zinc [extracellular space] -> Zinc [cytosol]
   Genes: k141_110_16 or k141_135_12 or k141_144_118 or k141_95_56
Subsystem: Channel-type facilitator

1. R00457
   2-Oxoglutarate + L-Lysine <-> L 2 Aminoadipate 6 semialdehyde + L-Glutamate  (cytosol)
Subsystem: L-alpha-aminoadipic acid (L-AAA) biosynthesis

1. Laminaribiase
   H2O + Laminaribiose -> 2 D-Glucose  (cytosol)
   Genes: k141_32_33 or k141_54_147
Subsystem: Laminarine Metabolism

1. MCBTS3
   ATP + (R)-3-Hydroxybutanoate + 2 L-Lysine + 2 NADP+ + 3.5 O2 + Octanoyl-CoA (n-C8:0CoA) + Salicylate + L-Serine -> ADP + Carboxymycobactin T (R=8 carbon, final carbon is carboxyl group) + CO2 + CoA + 5 H2O + 2 H+ + 2 NADPH + Phosphate  (cytosol)
   Genes: k141_59_100
Subsystem: Membrane Metabolism

1. 2-C-methyl-D-erythritol 4-phosphate cytidylyltransferase
   2-C-methyl-D-erythritol 4-phosphate + CTP + H+ -> 4-(cytidine 5'-diphospho)-2-C-methyl-D-erythritol + Diphosphate  (cytosol)
   Genes: k141_36_46
Subsystem: Cofactor and Prosthetic Group Biosynthesis, Terpenoid backbone biosynthesis

1. Myo-inositol 1-phosphatase
   H2O + 1D-myo-Inositol 1-phosphate -> Myo-Inositol + Phosphate  (cytosol)
   Genes: k141_123_79
2. UDP-N-acetylglucosamine 1-carboxyvinyltransferase
   Phosphoenolpyruvate + UDP-N-acetyl-D-glucosamine -> Phosphate + UDP-N-acetyl-3-O-(1-carboxyvinyl)-D-glucosamine  (cytosol)
   Genes: k141_112_36
Subsystem: Cell Wall/Membrane/Envelope Metabolism

1. 5, 10 methylenetetrahydrofolate reductase NADPH, EC 1.5.1.20
   2 H+ + 5,10-Methylenetetrahydrofolate + NADPH -> 5-Methyltetrahydrofolate + NADP+  (cytosol)
   Genes: k141_51_11 or k141_83_65
Subsystem: Cofactor biosynthesis: Folate biosynthesis

1. NDH 1
   3 H+ [cytosol] + Menaquinone 6 [cytosol] + NADPH [cytosol] -> 2 H+ [extracellular space] + Menaquinol 6 [cytosol] + NADP+ [cytosol]
   Genes: k141_106_13 and k141_106_14 and k141_106_15 and k141_106_19 and k141_106_21 and k141_106_22 and k141_144_22
Subsystem: Respiratory chain

1. Ammomnium proton dissociation
   H+ + Ammonia <-> Ammonium  (cytosol)
   Genes: none (spontaneous)
Subsystem: Other

1. Nucleoside-triphosphatase (ATP), EC 3.6.1.15, 3.6.1.3, 3.6.1.5, 3.6.1.8, 3.6.3.1, 3.6.3.10, 3.6.3.11, 3.6.3.12, 3.6.3.14, 3.6.3.15, 3.6.3.16, 3.6.3.17, 3.6.3.18, 3.6.3.19, 3.6.3.2, 3.6.3.20, 3.6.3.21, 3.6.3.22, 3.6.3.23, 3.6.3.24, 3.6.3.25, 3.6.3.26, 3.6.3.27, 3.6.3.28, 3.6.3.29, 3.6.3.3, 3.6.3.30, 3.6.3.31, 3.6.3.32, 3.6.3.33, 3.6.3.34, 3.6.3.35, 3.6.3.36, 3.6.3.37, 3.6.3.38, 3.6.3.39, 3.6.3.4, 3.6.3.40, 3.6.3.41, 3.6.3.42, 3.6.3.43, 3.6.3.44, 3.6.3.46, 3.6.3.47, 3.6.3.48, 3.6.3.49, 3.6.3.5, 3.6.3.50, 3.6.3.51, 3.6.3.52, 3.6.3.53, 3.6.3.54, 3.6.3.6, 3.6.3.7, 3.6.3.8, 3.6.3.9, 3.6.4.1, 3.6.4.10, 3.6.4.11, 3.6.4.12, 3.6.4.13, 3.6.4.2, 3.6.4.3, 3.6.4.4, 3.6.4.5, 3.6.4.6, 3.6.4.7, 3.6.4.8, 3.6.4.9
   ATP + H2O -> ADP + H+ + Phosphate  (cytosol)
   Genes: k141_136_24 or k141_1_105
2. ATP maintenance requirement, EC 3.6.1.15, 3.6.1.3, 3.6.1.5
   ATP + H2O -> ADP + H+ + Phosphate  (cytosol)
Subsystem: Biomass and maintenance functions

1. OPET decarboxylase
   5-Carboxy-2-oxohept-3-enedioate + H+ -> 2-Hydroxyhepta-2-4-dienedioate + CO2  (cytosol)
   Genes: k141_36_16
Subsystem: Aromatic Acid Breakdown

1. Pyruvate dehydrogenase (lipoamide), EC 1.2.4.1
   H+ + Lipoamide + Pyruvate -> S-Acetyldihydrolipoamide + CO2  (cytosol)
   Genes: k141_64_27
2. Pyruvate dehydrogenase (dihydrolipoamide) reversible, EC 2.3.1.12, 2.3.1.168
   S-Acetyldihydrolipoamide + CoA <-> Acetyl-CoA + Dihydrolipoamide  (cytosol)
   Genes: k141_64_27
Subsystem: Gluconeogenesis

1. Pyridoxamine-pyruvic transaminase
   Pyridoxamine + Pyruvate <-> L-Alanine + Pyridoxal  (cytosol)
2. Pyridoxine oxidase, EC 1.1.3.12, 1.4.3.5
   O2 + Pyridoxine -> Hydrogen peroxide + Pyridoxal  (cytosol)
   Genes: k141_65_32
Subsystem: Vitamin B6 metabolism

1. Phenethylamine oxidase, EC 1.4.3.21, 1.4.3.22, 1.4.3.4, 1.4.3.6
   H2O + O2 + Phenethylamine -> Hydrogen peroxide + Ammonium + Phenylacetaldehyde  (cytosol)
Subsystem: Phenylalanine metabolism

1. PhenylethylalcoholPQQ oxidoreductase
   Phenylethyl alcohol + Pyrroloquinoline-quinone + H+ -> Phenylacetaldehyde + Reduced pyrroloquinoline-quinone  (periplasm)
Subsystem: Aromatic Compounds Degradation, Phenylacetyl CoA Catabolom

1. Polyphosphate utilization  GDP dependent
   47 GDP + Polyphosphate 50 -> 47 GTP + Inorganic triphosphate  (cytosol)
   Genes: k141_138_73
2. Polyphosphate kinase  PolyP synthesis
   47 ATP + Inorganic triphosphate <-> 47 ADP + Polyphosphate 50  (cytosol)
   Genes: k141_138_73
Subsystem: Inorganic polyphosphates metabolism

1. 4'-Phosphopantothenate:L-cysteine ligase, EC 6.3.2.5
   D-4'-Phosphopantothenate + ATP + L-Cysteine -> N-((R)-4-Phosphopantothenoyl)-L-cysteine + AMP + H+ + Diphosphate  (cytosol)
   Genes: k141_77_6
Subsystem: CoA Biosynthesis

1. Pseudouridylate synthase
   Alpha-D-Ribose 5-phosphate + Uracil -> H2O + Pseudouridine 5 phosphate  (cytosol)
   Genes: k141_102_19 or k141_56_7
Subsystem: Translation

1. Pyridoxal oxidase, EC 1.4.3.5
   2 Hydrogen peroxide + Pyridoxamine -> 2 H2O + Ammonium + 0.5 O2 + Pyridoxal  (cytosol)
   Genes: k141_65_32
Subsystem: Pyridoxine Metabolism

1. Raffinose hydrolyzing enzyme, EC 3.2.1.26
   H2O + Raffinose -> D-Fructose + Melibiose  (cytosol)
   Genes: k141_65_248
Subsystem: Raffinose Metabolism

1. Sucrose phosphate synthase, EC 2.4.1.14
   D-Fructose 6-phosphate + UDPglucose -> H+ + Sucrose 6-phosphate + UDP  (cytosol)
   Genes: k141_38_59
Subsystem: Glycogen and sucrose metabolism

1. Succinate:fumarate antiporter
   Fumarate [extracellular space] + Succinate [cytosol] <-> Fumarate [cytosol] + Succinate [extracellular space]
   Genes: k141_111_88
Subsystem: FUM transport

1. THZSN
   L-Cysteine + 1-deoxy-D-xylulose + L-Tyrosine -> 4-Hydroxy-benzyl alcohol + 4-Methyl-5-(2-hydroxyethyl)-thiazole + CO2 + H2O + 2 H+ + Ammonium + Pyruvate  (cytosol)
   Genes: k141_102_13
Subsystem: Thiamin Biosynthesis

1. UDP-N-acetyl-D-glucosamine 2-epimerase (Hydrolysis), EC 3.2.1.183, 5.1.3.14, 5.1.3.7
   H2O + UDP-N-acetyl-D-glucosamine <-> N-Acetyl-D-mannosamine + H+ + UDP  (cytosol)
   Genes: k141_134_24 or k141_38_124 or k141_92_67
2. UDP-N-acetylglucosamine 4-epimerase, EC 5.1.3.2, 5.1.3.7
   UDP-N-acetyl-D-glucosamine <-> UDP-N-acetyl-D-galactosamine  (cytosol)
   Genes: k141_102_42 or k141_138_36 or k141_38_124
Subsystem: Aminosugar metabolism